One subsystem of iCN718 strain model 470.1869, a genome-scale metabolic model of Acinetobacter baumannii strain 470.1869: 14 reactions and 15 genes.

1. Glutamine phosphoribosyldiphosphate amidotransferase, EC 2.4.2.14
   L-Glutamine + H2O + 5-Phospho-alpha-D-ribose 1-diphosphate => L-Glutamate + Diphosphate + 5-Phospho-beta-D-ribosylamine  (cytosol)
   Genes: ABAYE1280

2. Phosphoribosylamine---glycine ligase, EC 6.3.4.13
   ATP C10H12N5O13P3 + Glycine + 5-Phospho-beta-D-ribosylamine <=> ADP C10H12N5O10P2 + N1-(5-Phospho-D-ribosyl)glycinamide + 2 H+ + Phosphate  (cytosol)
   Genes: ABAYE1366

3. Phosphoribosylglycinamide formyltransferase, EC 2.1.2.2
   10-Formyltetrahydrofolate + N1-(5-Phospho-D-ribosyl)glycinamide => N2-Formyl-N1-(5-phospho-D-ribosyl)glycinamide + H+ + 5,6,7,8-Tetrahydrofolate  (cytosol)
   Genes: ABAYE0888 or ABAYE2179

4. Phosphoribosylformylglycinamidine synthase, EC 6.3.5.3
   ATP C10H12N5O13P3 + N2-Formyl-N1-(5-phospho-D-ribosyl)glycinamide + L-Glutamine + H2O => ADP C10H12N5O10P2 + 2-(Formamido)-N1-(5-phospho-D-ribosyl)acetamidine + L-Glutamate + H+ + Phosphate  (cytosol)
   Genes: ABAYE0912

5. Phosphoribosylformylglycinamidine cyclo-ligase, EC 6.3.3.1
   ATP C10H12N5O13P3 + 2-(Formamido)-N1-(5-phospho-D-ribosyl)acetamidine => ADP C10H12N5O10P2 + 5-amino-1-(5-phospho-D-ribosyl)imidazole + Phosphate  (cytosol)
   Genes: ABAYE0889

6. Phosphoribosylaminoimidazole carboxylase  ATP dependent
   5-amino-1-(5-phospho-D-ribosyl)imidazole + ATP C10H12N5O13P3 + CO2 + H2O => 5-amino-1-(5-phospho-D-ribosyl)imidazole-4-carboxylate + ADP C10H12N5O10P2 + 2 H+ + Phosphate  (cytosol)
   Genes: ABAYE3871 and ABAYE3872

7. Phosphoribosylaminoimidazolesuccinocarboxamide synthase, EC 6.3.2.6
   5-amino-1-(5-phospho-D-ribosyl)imidazole-4-carboxylate + L-Aspartate + ATP C10H12N5O13P3 <=> (S)-2-[5-Amino-1-(5-phospho-D-ribosyl)imidazole-4-carboxamido]succinate + ADP C10H12N5O10P2 + H+ + Phosphate  (cytosol)
   Genes: ABAYE0056

8. Adenylosuccinate lyase, EC 4.3.2.2
   (S)-2-[5-Amino-1-(5-phospho-D-ribosyl)imidazole-4-carboxamido]succinate <=> 5-Amino-1-(5-Phospho-D-ribosyl)imidazole-4-carboxamide + Fumarate  (cytosol)
   Genes: ABAYE1039

9. Phosphoribosylaminoimidazolecarboxamide formyltransferase, EC 2.1.2.3
   10-Formyltetrahydrofolate + 5-Amino-1-(5-Phospho-D-ribosyl)imidazole-4-carboxamide <=> 5-Formamido-1-(5-phospho-D-ribosyl)imidazole-4-carboxamide + 5,6,7,8-Tetrahydrofolate  (cytosol)
   Genes: ABAYE1367

10. IMP cyclohydrolase, EC 2.1.2.3, 3.5.4.10
   H2O + IMP <=> 5-Formamido-1-(5-phospho-D-ribosyl)imidazole-4-carboxamide  (cytosol)
   Genes: ABAYE1367

11. Adenylsuccinate lyase, EC 4.3.2.2
   N6-(1,2-Dicarboxyethyl)-AMP <=> AMP C10H12N5O7P + Fumarate  (cytosol)
   Genes: ABAYE1039

12. Adenylosuccinate synthase, EC 6.3.4.4
   L-Aspartate + GTP C10H12N5O14P3 + IMP => N6-(1,2-Dicarboxyethyl)-AMP + GDP C10H12N5O11P2 + 2 H+ + Phosphate  (cytosol)
   Genes: ABAYE2592

13. IMP dehydrogenase, EC 1.1.1.205
   H2O + IMP + NAD+ => H+ + NADH + Xanthosine 5'-phosphate  (cytosol)
   Genes: ABAYE0166

14. GMP synthase, EC 6.3.5.2
   ATP C10H12N5O13P3 + L-Glutamine + H2O + Xanthosine 5'-phosphate => AMP C10H12N5O7P + L-Glutamate + GMP C10H12N5O8P + 2 H+ + Diphosphate  (cytosol)
   Genes: ABAYE1456 or ABAYE3740

Subsystem: Purine metabolism (De novo)